Pathway: Aminobenzoate degradation - Mycobacterium tuberculosis 7199-99
KEGG pathway mtub00627
Organism: Mycobacterium tuberculosis 7199-99 (Prokaryotes > Bacteria > Actinomycetota > Mycobacterium)
Genes are placed on KEGG's reference pathway by orthology. The organism may not use every step.
Class: Metabolism > Xenobiotics biodegradation and metabolism

Reactions
- Benzoyl phosphate => Benzoate. Benzoyl phosphate + H2O <=> Benzoate + Orthophosphate (R01421, EC 3.6.1.7). Catalysed by acylphosphatase: acyP (MT7199_2956).
- Hydroxylaminobenzene => 2-Aminophenol. 2-Aminophenol <=> Hydroxylaminobenzene (R05383, EC 5.4.4.1). Catalysed by (hydroxyamino)benzene mutase: MT7199_3112.
- Crotonoyl-CoA => (S)-3-Hydroxybutanoyl-CoA. (S)-3-Hydroxybutanoyl-CoA <=> Crotonoyl-CoA + H2O (R03026, EC 4.2.1.17). Catalysed by enoyl-CoA hydratase: MT7199_1095, echA12 (MT7199_1503), MT7199_2517, MT7199_3073.
- Thiobenzamide => Thiobenzamide S-oxide. Thiobenzamide + Oxygen + NADPH + H+ <=> Thiobenzamide S-oxide + NADP+ + H2O (R07836, EC 1.14.13.-). Catalysed by monooxygenase: MT7199_3117, MT7199_3923.
- Thiobenzamide S-oxide => Thiobenzamide S,S-dioxide. Thiobenzamide S-oxide + NADPH + H+ + Oxygen <=> Thiobenzamide S,S-dioxide + NADP+ + H2O (R07837, EC 1.14.13.-). Catalysed by monooxygenase: MT7199_3117, MT7199_3923.
- Benzamide => Benzoate. Benzamide + H2O <=> Benzoate + Ammonia (R05590, EC 3.5.1.4). Catalysed by amidase: MT7199_1292, MT7199_2394, MT7199_2921, MT7199_3214, MT7199_3423.

Compounds on the reference map, across all species
Catechol; Anthranilate; Phenol; 4-Hydroxybenzoate; Benzoate; 2,3-Dihydroxybenzoate; 3,4-Dihydroxybenzoate; Benzaldehyde; Aniline; Feruloyl-CoA; p-Benzoquinone; Benzoyl-CoA; Hydroquinone; 4-Aminobenzoate; 3-Hydroxyanthranilate; 4-Hydroxybenzaldehyde; 4-Hydroxy-3-methoxy-benzaldehyde; 4-Nitrophenol; Crotonoyl-CoA; 1,2,3-Trihydroxybenzene; (S)-3-Hydroxybutanoyl-CoA; Gallate; Ferulate; o-Methoxyphenol; (R)-Mandelate; (S)-Mandelate; 2-Aminophenol; alpha-Oxo-benzeneacetic acid; Phloroglucinol; 2-Maleylacetate; 4-Nitrocatechol; Anthraniloyl-CoA; 4-Hydroxyaniline; Hydroxylaminobenzene; Phenolic phosphate; Benzene-1,2,4-triol; 4-Hydroxybenzoyl-CoA; (S)-4-Hydroxymandelate; 4-Nitrophenyl phosphate; 4-Hydroxyphenylglyoxylate; 2-Pyrone-4,6-dicarboxylate; 2-Aminomuconate semialdehyde; (1E)-4-Oxobut-1-ene-1,2,4-tricarboxylate; 4-Carboxy-2-hydroxymuconate semialdehyde; 2-Amino-5-oxocyclohex-1-enecarbonyl-CoA; 3-O-Methylgallate; Benzoyl phosphate; Vanillyl alcohol; 4-Aminobenzenesulfonate; Terephthalate; Parathion; Aminoparathion; Paraoxon; Diethylthiophosphoric acid; Diethylphosphoric acid; Vanillate; 4-Carboxy-4'-sulfoazobenzene; 4-Sulfocatechol; 3-Sulfomuconate; 4-Sulfolactone; Dihydrophloroglucinol; Nitrobenzene; Nitrosobenzene; 2-Hydroxy-1,4-benzoquinone; (R)-Mandelamide; 4-Hydroxy-3-methoxyphenyl-beta-hydroxypropanoyl-CoA; 1,4-Cyclohexanedione; Benzonitrile; Benzamide; Syringic acid; 3-Nitrophenol; 3-Hydroxyaminophenol; Aminohydroquinone; Phenylboronic acid; o-Nitrobenzoate; o-Hydroxylaminobenzoate; Cyclopropanecarboxylate; Cyclopropanecarboxyl-CoA; 3-Hydroxy-5-oxohexanoate; 3-Hydroxy-5-oxohexanoyl-CoA; Thiobenzamide; Thiobenzamide S-oxide; Thiobenzamide S,S-dioxide; 5-Carboxyvanillic acid; 4-Carboxy-2-hydroxy-6-methoxy-6-oxohexa-2,4-dienoate; 5,5'-Dehydrodivanillate; 2,2',3-Trihydroxy-3'-methoxy-5,5'-dicarboxybiphenyl; 4-[2-(5-Carboxy-2-hydroxy-3-methoxyphenyl)-2-oxoethylidene]-2-hydroxy-2-pentenedioate; 4-Aminocatechol; 4-Nitrobenzoate; 4-Hydroxylaminobenzoate

Related pathways
- Benzoate degradation; Tryptophan metabolism
